Dicarboxylic acid biosynthesis (C12DCA) in Yarrowia lipolytica
Subsystem of Genome-scale model of Yarrowia lipolytica W29 (yhong075-sketch/iyali26_gem), a genome-scale metabolic model of Yarrowia lipolytica. It holds 3 reactions and 8 genes.

reaction | equation | compartment | EC | gene rule | PMID
Aldehyde dehydrogenase (hydroxy-dodecanoate) | H2O + NAD + omega-oxo-dodecanoate => H+_p+1 + NADH + Dodecanedioate | cytoplasm | - | YALI1_B02194g and YALI1_E18480g and COBRAProtein947 and YALI1_F31215g | -
Dodecanoate hydroxylase | H+_p+1 + NADPH + oxygen + laurate => H2O + NADP(+)_C21H28N7O17P3 + omega-hydroxy-dodecanoate | cytoplasm | 1.6.2.4 | COBRAProtein940 and YALI1_F02132g and YALI1_D05474g | -
Fatty alcohol oxidase (dodecanoate) | oxygen + omega-hydroxy-dodecanoate => hydrogen peroxide + omega-oxo-dodecanoate | cytoplasm | 1.1.3.13 | YALI1_B18572g | -

Genes: YALI1_B02194g, YALI1_E18480g, COBRAProtein947, YALI1_F31215g, COBRAProtein940, YALI1_F02132g, YALI1_D05474g, YALI1_B18572g